A KEGG organism pathway
Organism: Granulibacter bethesdensis CGDNIH2 (Prokaryotes > Bacteria > Alphaproteobacteria > Granulibacter)
Derived from the reference map by orthology, which does not show that the pathway is active here.
Only part of this genome's gene assignments is listed here.

## Reactions
- GTP => 2,5-Diamino-6-(5-phospho-D-ribosylamino)pyrimidin-4(3H)-one. GTP + 4 H2O <=> Formate + 2,5-Diamino-6-(5-phospho-D-ribosylamino)pyrimidin-4(3H)-one + 2 Orthophosphate (R00425, EC 3.5.4.25). Catalysed by 3,4-dihydroxy 2-butanone 4-phosphate synthase / GTP cyclohydrolase II: GbCGDNIH2_1005.
- 2,5-Diamino-6-(5-phospho-D-ribosylamino)pyrimidin-4(3H)-one => 5-Amino-6-(5'-phosphoribosylamino)uracil. 2,5-Diamino-6-(5-phospho-D-ribosylamino)pyrimidin-4(3H)-one + H2O <=> 5-Amino-6-(5'-phosphoribosylamino)uracil + Ammonia (R03459, EC 3.5.4.26). Catalysed by diaminohydroxyphosphoribosylaminopyrimidine deaminase / 5-amino-6-(5-phosphoribosylamino)uracil reductase: GbCGDNIH2_5093.
- 5-Amino-6-(5'-phosphoribosylamino)uracil => 5-Amino-6-(5'-phospho-D-ribitylamino)uracil. 5-Amino-6-(5'-phospho-D-ribitylamino)uracil + NADP+ <=> 5-Amino-6-(5'-phosphoribosylamino)uracil + NADPH + H+ (R03458, EC 1.1.1.193). Catalysed by diaminohydroxyphosphoribosylaminopyrimidine deaminase / 5-amino-6-(5-phosphoribosylamino)uracil reductase: GbCGDNIH2_5093.
- D-Ribulose 5-phosphate => L-3,4-Dihydroxybutan-2-one 4-phosphate. D-Ribulose 5-phosphate <=> L-3,4-Dihydroxybutan-2-one 4-phosphate + Formate (R07281, EC 4.1.99.12). Catalysed by 3,4-dihydroxy 2-butanone 4-phosphate synthase / GTP cyclohydrolase II: GbCGDNIH2_1005.
- 5-Amino-6-(1-D-ribitylamino)uracil + L-3,4-Dihydroxybutan-2-one 4-phosphate => 6,7-Dimethyl-8-(D-ribityl)lumazine. 5-Amino-6-(1-D-ribitylamino)uracil + L-3,4-Dihydroxybutan-2-one 4-phosphate <=> 6,7-Dimethyl-8-(D-ribityl)lumazine + 2 H2O + Orthophosphate (R04457, EC 2.5.1.78). Catalysed by 6,7-dimethyl-8-ribityllumazine synthase: GbCGDNIH2_1004.
- Riboflavin => FMN. ATP + Riboflavin <=> ADP + FMN (R00549, EC 2.7.1.26). Catalysed by riboflavin kinase / FMN adenylyltransferase: GbCGDNIH2_0467.
- FMN => FAD. ATP + FMN <=> Diphosphate + FAD (R00161, EC 2.7.7.2). Catalysed by riboflavin kinase / FMN adenylyltransferase: GbCGDNIH2_0467.
- FMN => Riboflavin. FMN + H2O <=> Riboflavin + Orthophosphate (R00548, EC 3.1.3.2). Catalysed by acid phosphatase (class A): GbCGDNIH2_0469, GbCGDNIH2_1821.
- Reduced FMN => Dimethylbenzimidazole. Reduced FMN + Oxygen <=> Dimethylbenzimidazole + D-Erythrose 4-phosphate + H2O (R09083, EC 1.13.11.79). Catalysed by 5,6-dimethylbenzimidazole synthase: GbCGDNIH2_1100.
- Prenol => Dimethylallyl phosphate. Prenol + ATP <=> Dimethylallyl phosphate + ADP (R12897, EC 2.7.1.-). Catalysed by hydroxyethylthiazole kinase: GbCGDNIH2_0300.

The pathway described above: Riboflavin metabolism - Granulibacter bethesdensis CGDNIH2
KEGG pathway gbh00740
Class: Metabolism > Metabolism of cofactors and vitamins
